EMBL GEMs Fournierella massiliensis AM2: Histidine metabolism
Organism: Fournierella massiliensis AM2
9 reactions and 10 genes.
The model file names no subsystems; reactions are grouped by the subsystem or pathway that their identifiers have in BiGG, VMH, KEGG or MetaCyc, so a group may be only a fragment of its pathway.

- 1-(5-Phosphoribosyl)-5-[(5-phosphoribosylamino)methylideneamino]imidazole-4-carboxamide <-> 5-[(5-phospho-1-deoxyribulos-1-ylamino)methylideneamino]-1-(5-phosphoribosyl)imidazole-4-carboxamide in the cytosol. 1-(5-phosphoribosyl)-5-[(5-phosphoribosylamino)methylideneamino)imidazole-4-carboxamide isomerase (EC 5.3.1.16), encoded by hisA [WP_058962660_1].
- L-Glutamine + 5-[(5-phospho-1-deoxyribulos-1-ylamino)methylideneamino]-1-(5-phosphoribosyl)imidazole-4-carboxamide -> 5-Amino-1-(5-Phospho-D-ribosyl)imidazole-4-carboxamide + D-erythro-1-(Imidazol-4-yl)glycerol 3-phosphate + L-Glutamate + H+ in the cytosol. Imidazole-glycerol-3-phosphate synthase (EC 4.1.3.-), encoded by hisF [WP_058962659_1] or WP_058966014.1 or (hisF [WP_058962659_1] and WP_058966014.1).
- D-erythro-1-(Imidazol-4-yl)glycerol 3-phosphate -> H2O + 3-(Imidazol-4-yl)-2-oxopropyl phosphate in the cytosol. Imidazoleglycerol-phosphate dehydratase (EC 4.2.1.19), encoded by hisB [WP_058962662_1].
- L-Glutamate + 3-(Imidazol-4-yl)-2-oxopropyl phosphate -> 2-Oxoglutarate + L-Histidinol phosphate in the cytosol. Histidinol-phosphate transaminase (EC 2.6.1.9), encoded by hisC [WP_058962663_1].
- H2O + L-Histidinol phosphate -> L-Histidinol + Phosphate in the cytosol. Histidinol-phosphatase (EC 3.1.3.15), encoded by WP_058962657.1.
- H2O + L-Histidinol + 2 Nicotinamide adenine dinucleotide -> 3 H+ + L-Histidine + 2 Nicotinamide adenine dinucleotide - reduced in the cytosol. Histidinol dehydrogenase (EC 1.1.1.23), encoded by hisD [WP_058962664_1].
- ATP + Alpha-D-Ribose 5-phosphate <-> AMP + H+ + 5-Phospho-alpha-D-ribose 1-diphosphate in the cytosol. Phosphoribosylpyrophosphate synthetase (EC 2.7.6.1), encoded by WP_058965271.1.
- ATP + 5-Phospho-alpha-D-ribose 1-diphosphate -> Diphosphate + 1-(5-Phosphoribosyl)-ATP in the cytosol. ATP phosphoribosyltransferase (EC 2.4.2.17), encoded by hisG [WP_058962665_1].
- H2O + 1-(5-Phosphoribosyl)-ATP -> H+ + Diphosphate + 1-(5-Phosphoribosyl)-AMP in the cytosol. Phosphoribosyl-ATP pyrophosphatase (EC 3.6.1.31), encoded by hisIE [WP_058962658_1].